Methane metabolism in Prevotella denticola (strain F0289)
Subsystem of Path2Models BMID000000141398, a genome-scale metabolic model of Prevotella denticola (strain F0289). It holds 22 reactions and 37 genes.
The model assigns no subsystems; reactions are grouped by the KEGG pathway of their KEGG reaction, so a group may be only a fragment of its pathway. Arrows are two-way because the pipeline did not curate directions.

reaction | equation | compartment | EC | gene rule | PMID
MNXR2184_i: D-fructose-1,6-bisphosphate D-glyceraldehyde-3-phosphate-lyase (glycerone-phosphate-forming) | D-fructofuranose 1,6-bisphosphate(4-) <-> D-glyceraldehyde 3-phosphate + glycerone phosphate | intracellular | 4.1.2.13 | HMPREF9137_0052 or MetaCyc_GHQS_52_MONOMER | -
MNXR39694_i: ATP:D-fructose-6-phosphate 1-phosphotransferase | H(+) + D-fructofuranose 1,6-bisphosphate(4-) + ADP <-> ATP + beta-D-fructofuranose 6-phosphate(2-) | intracellular | 2.7.1.11 | HMPREF9137_1011 or HMPREF9137_1030 or MetaCyc_GHQS_1011_MONOMER | -
MNXR39683_i: D-Fructose-1,6-bisphosphate 1-phosphohydrolase | H2O + D-fructofuranose 1,6-bisphosphate(4-) <-> beta-D-fructofuranose 6-phosphate(2-) + phosphate | intracellular | 3.1.3.11 | HMPREF9137_1030 or HMPREF9137_1011 or MetaCyc_GHQS_1030_MONOMER | -
MNXR3464_i: (S)-malate:NAD+ oxidoreductase | H(+) + NADH(2-) + oxaloacetate <-> NAD(+) + (S)-malate | intracellular | 1.1.1.299, 1.1.1.37, 1.1.1.38 | HMPREF9137_0880 or MetaCyc_GHQS_880_MONOMER | -
MNXR9750_i: (S)-Malate:CoA ligase (ADP-forming) | CoA + ATP + (S)-malate <-> (S)-malyl-CoA + ADP + phosphate | intracellular | 6.2.1.9 | MetaCyc_GHQS_1091_MONOMER | -
MNXR7109_i: (3S)-3-carboxy-3-hydroxypropanoyl-CoA glyoxylate-lyase (acetyl-CoA-forming) | acetyl-CoA(4-) + glyoxylate <-> (S)-malyl-CoA | intracellular | 4.1.3.24 | - | -
MNXR4184_i: 3-Phospho-D-glycerate:NAD+ 2-oxidoreductase | H(+) + NADH(2-) + 3-phospho-hydroxypyruvate <-> 3-phospho-D-glycerate + NAD(+) | intracellular | 1.1.1.95 | HMPREF9137_2469 or MetaCyc_GHQS_2466_MONOMER | -
MNXR4195_i: 2-Phospho-D-glycerate 2,3-phosphomutase | 3-phospho-D-glycerate <-> 2-phospho-D-glycerate | intracellular | 5.4.2.1, 5.4.2.4 | HMPREF9137_0769 or HMPREF9137_2491 or MetaCyc_GHQS_2488_MONOMER or MetaCyc_GHQS_769_MONOMER | -
MNXR1898_i: 2-phospho-D-glycerate hydro-lyase (phosphoenolpyruvate-forming) | H2O + phosphoenolpyruvate <-> 2-phospho-D-glycerate | intracellular | 4.2.1.11 | HMPREF9137_1277 or MetaCyc_GHQS_1276_MONOMER | -
MNXR2757_i: ATP:(R)-glycerate 2-phosphotransferase | H(+) + 2-phospho-D-glycerate + ADP <-> D-glycerate + ATP | intracellular | 2.7.1.165, 2.7.1.31 | MetaCyc_GHQS_1196_MONOMER | -
MNXR2769_i: D-Glycerate:NAD+ 2-oxidoreductase | H(+) + NADH(2-) + 3-hydroxypyruvate <-> D-glycerate + NAD(+) | intracellular | 1.1.1.26, 1.1.1.29, 1.1.1.79, 1.1.1.81 | MetaCyc_GHQS_1960_MONOMER | -
MNXR32268_i: 3-Phosphoserine:2-oxoglutarate aminotransferase | 2-oxoglutarate + O-phospho-L-serine <-> 3-phospho-hydroxypyruvate + L-glutamate | intracellular | 2.6.1.52 | HMPREF9137_2470 or MetaCyc_GHQS_2467_MONOMER | -
MNXR4502_i: acetyl-CoA:phosphate acetyltransferase | CoA + acetyl phosphate(2-) <-> acetyl-CoA(4-) + phosphate | intracellular | 2.3.1.8 | HMPREF9137_0318 or MetaCyc_GHQS_1093_MONOMER or MetaCyc_GHQS_318_MONOMER | -
MNXR453_i: Acetate:CoA ligase (AMP-forming) | diphosphate(3-) + AMP + acetyl-CoA(4-) <-> CoA + acetate + ATP | intracellular | 6.2.1.1 | HMPREF9137_0471 | -
MNXR390_i: ATP:acetate phosphotransferase | acetyl phosphate(2-) + ADP <-> acetate + ATP | intracellular | 2.7.2.1, 2.7.2.15 | HMPREF9137_0319 or MetaCyc_GHQS_319_MONOMER | -
MNXR56605_i: pyruvate:ferredoxin 2-oxidoreductase (CoA-acetylating) | H(+) + CO(2) + reduced ferredoxin + acetyl-CoA(4-) <-> CoA + oxidized ferredoxin + pyruvate | intracellular | 1.2.7.-, 1.2.7.1 | HMPREF9137_1860 or HMPREF9137_2189 or HMPREF9137_1524 or MetaCyc_GHQS_1523_MONOMER | -
MNXR4414_i: ATP:pyruvate,water phosphotransferase | H2O + pyruvate + ATP <-> 2 H(+) + AMP + phosphoenolpyruvate + phosphate | intracellular | 2.7.9.2 | HMPREF9137_0096 or MetaCyc_GHQS_2297_MONOMER | -
MNXR4381_i: phosphate:oxaloacetate carboxy-lyase (adding phosphate;phosphoenolpyruvate-forming) | H(+) + oxaloacetate + phosphate <-> CO(2) + H2O + phosphoenolpyruvate | intracellular | 4.1.1.31 | HMPREF9137_0477 | -
MNXR4486_i: O-phospho-L-serine phosphohydrolase | H2O + O-phospho-L-serine <-> L-serine + phosphate | intracellular | 3.1.3.2, 3.1.3.26, 3.1.3.3, 3.1.3.8 | - | -
MNXR2619_i: 5,10-Methylenetetrahydrofolate:glycine hydroxymethyltransferase | (6R)-5,10-methylenetetrahydrofolate + H2O + glycine <-> L-serine + (6S)-5,6,7,8-tetrahydrofolate | intracellular | 2.1.2.1 | HMPREF9137_1533 or HMPREF9137_2193 or MetaCyc_GHQS_1532_MONOMER | -
MNXR18595_i: 5,10-methylenetetrahydromethanopterin:glycine hydroxymethyltransferase | H2O + glycine + 5,10-methylenetetrahydromethanopterin(3-) <-> L-serine + 5,6,7,8-tetrahydromethanopterin(3-) | intracellular | 2.1.2.-, 2.1.2.1 | HMPREF9137_1533 | -
MNXR5465_i: L-Serine:glyoxylate aminotransferase | L-serine + glyoxylate <-> glycine + 3-hydroxypyruvate | intracellular | 2.6.1.45 | HMPREF9137_1533 | -